adenosinenucleotidesless thanigreater thandenovoless than/igreater thanbiosynthesis in an organism or community that the file does not name
Subsystem of Core_model_1_0_0_alpha (Subasree514/Flux_Simulations), a genome-scale metabolic model of an organism or community that the file does not name. It holds 7 reactions.

1. ADENYLOSUCCINATE-SYNTHASE-RXN:adenylosuccinate synthetase (ADENYLOSUCCINATE_SYNTHASE_RXN_p), EC 6.3.4.4
   GTP + L-ASPARTATE + IMP → GDP + 2 H+ + Pi + Adenylosuccinate  (plastid)

2. AMPSYN-RXN:Adenylosuccinate lyase (AMPSYN_RXN_p), EC 4.3.2.2
   Adenylosuccinate → Fumarate + AMP  (plastid)

3. ADENYL-KIN-RXN:Adenylate kinase (ADENYL_KIN_RXN_c), EC 2.7.4.3
   ATP + AMP ⇌ 2 ADP  (cytoplasm)

4. ADENYL-KIN-RXN:Adenylate kinase (ADENYL_KIN_RXN_m), EC 2.7.4.3
   AMP + ATP ⇌ 2 ADP  (mitochondrion)

5. ADENYL-KIN-RXN:Adenylate kinase (ADENYL_KIN_RXN_p), EC 2.7.4.3
   ATP + AMP ⇌ 2 ADP  (plastid)

6. ADPREDUCT-RXN:NIL (ADPREDUCT_RXN_p), EC 1.17.4.1
   ADP + Reduced thioredoxin → Oxidized thioredoxin + dADP + H2O  (plastid)

7. DADPKIN-RXN:NIL (DADPKIN_RXN_p), EC 2.7.4.6
   dADP + ATP → dATP + ADP  (plastid)